One subsystem of yeast-GEM (sys-bio/antimony), a genome-scale metabolic model of an organism or community that the file does not name: 5 reactions and 3 genes.
The model file names no subsystems; reactions are grouped by the subsystem or pathway that their identifiers have in BiGG, VMH, KEGG or MetaCyc, so a group may be only a fragment of its pathway.

1. Putative lipoate-protein ligase A (EC 6.3.1.20) (Altered inheritance rate of mitochondria protein 22)
   ATP + H+ + (R)-Lipoate -> diphosphate + Lipoyl-AMP  (cytoplasm)
   Genes: AIM22
   Note: added after new annotation (PR #142)

2. octanoyl-[acp]:protein N6-octanoyltransferase, EC 2.3.1.181
   octanoyl-ACP + Apoprotein <-> ACP1 + Protein N6-(octanoyl)lysine  (mitochondrion)
   Genes: LIP2
   Note: added after new annotation (PR #142)

3. lipoyl-[acp]:protein N6-lipoyltransferase, EC 2.3.1.181
   Apoprotein + Lipoyl-[acp] <-> ACP1 + Protein N6-(lipoyl)lysine  (mitochondrion)
   Genes: LIP2
   Note: added after new annotation (PR #142)

4. protein N6-(octanoyl)lysine:sulfur sulfurtransferase, EC 2.8.1.8
   2 S-adenosyl-L-methionine + Protein N6-(octanoyl)lysine + 2 Sulfur donor <-> 2 L-methionine + Protein N6-(lipoyl)lysine + 2 5'-Deoxyadenosine  (mitochondrion)
   Genes: LIP5
   Note: added after new annotation (PR #142)

5. octanoyl-[acp]:sulfur sulfurtransferase, EC 2.8.1.8
   octanoyl-ACP + 2 S-adenosyl-L-methionine + 2 Sulfur donor <-> 2 L-methionine + Lipoyl-[acp] + 2 5'-Deoxyadenosine  (mitochondrion)
   Genes: LIP5
   Note: added after new annotation (PR #142)

Genes: AIM22, LIP2, LIP5

Subsystem: Lipoic acid metabolism